Starch and sucrose metabolism in Salmonella enterica subsp enterica serovar Newport str CVM 4176
Subsystem of AGORA2 Salmonella enterica subsp enterica serovar Newport str CVM 4176, a genome-scale metabolic model of Salmonella enterica subsp enterica serovar Newport str CVM 4176, version 2.01. It holds 24 reactions and 27 genes.

reaction | equation | compartment | EC | gene rule | PMID
AMALT1: Amylomaltase (maltotriose) | Maltose + maltotriose -> D-glucose + Maltotetraose | cytosol | 2.4.1.25 | SEEN176_RS33165 | -
MADGBG: beta-glucosidase (methyl-alpha-D-glucoside) | H2O + alpha-Methyl-D-glucoside <-> D-glucose + methanol | cytosol | 3.2.1.21 | SEEN176_RS35235 or WP_000871545.1 | -
MBDGBG: beta-glucosidase | H2O + beta-Methylglucoside <-> D-glucose + methanol | cytosol | 3.2.1.21 | SEEN176_RS35235 or WP_000871545.1 | -
S1FBFRCTSLT: Sucrose:sucrose 1F-beta-D-fructosyltransferase | 2 Sucrose <-> 1F-beta-D-Fructosylsucrose + D-glucose | cytosol | - | WP_000191406.1 or SEEN176_RS40460 | -
AMALT2: Amylomaltase (maltotetraose) | Maltose + Maltotetraose -> D-glucose + maltopentaose | cytosol | 2.4.1.25 | SEEN176_RS33165 | -
AMALT3: Amylomaltase (maltopentaose) | Maltose + maltopentaose -> D-glucose + Maltohexaose | cytosol | 2.4.1.25 | SEEN176_RS33165 | -
AMALT4: Amylomaltase (maltohexaose) | Maltose + Maltohexaose -> D-glucose + maltoheptaose | cytosol | 2.4.1.25 | SEEN176_RS33165 | -
MLTP3: Maltodextrin phosphorylase (maltoheptaose) | maltoheptaose + phosphate <-> D-Glucose 1-phosphate + Maltohexaose | cytosol | 2.4.1.1 | SEEN176_RS33170 or WP_000082267.1 | -
G16BPS: 3 phospho D glyceroyl phosphate alpha D glucose 1 phosphate 6 phosphotransferase | 3-Phospho-D-glyceroyl phosphate + D-Glucose 1-phosphate <-> 3-Phospho-D-glycerate + Alpha-D-Glucose 1,6-bisphosphate | cytosol | - | SEEN176_RS48025 | -
G1PCT: Glucose-1-phosphate cytidylyltransferase (EC 2.7.7.33) | CTP + D-Glucose 1-phosphate + H+ <-> CDPglucose + Diphosphate | cytosol | 2.7.7.33 | WP_000648783.1 or SEEN176_RS37555 | -
MLTP1: Maltodextrin phosphorylase (maltopentaose) | maltopentaose + phosphate <-> D-Glucose 1-phosphate + Maltotetraose | cytosol | 2.4.1.1 | WP_000082267.1 or SEEN176_RS33170 | -
MLTP2: Maltodextrin phosphorylase (maltohexaose) | Maltohexaose + phosphate <-> D-Glucose 1-phosphate + maltopentaose | cytosol | 2.4.1.1 | SEEN176_RS33170 or WP_000082267.1 | -
BGLA: 1,4-beta-D-Glucan glucohydrolase | cellobiose + H2O -> 2 D-glucose | cytosol | 3.2.1.21 | SEEN176_RS35235 or WP_000871545.1 | -
CELLBK: beta-glucoside kinase, cellobiose kinase | ATP + cellobiose -> 6-Phospho-beta-D-glucosyl-(1,4)-D-glucose + ADP + H+ | cytosol | - | SEEN176_RS39445 or WP_001257322.1 | -
GLCS1: glycogen synthase (ADPGlc) | ADP alpha-D-glucoside(2-) -> ADP + Glycogen + H+ | cytosol | 2.4.1.21 | SEEN176_RS33240 | -
GLCP: glycogen phosphorylase | Glycogen + phosphate -> D-Glucose 1-phosphate | cytosol | - | (WP_000082267.1 or SEEN176_RS33170) or (WP_000993424.1 or SEEN176_RS33235) | -
MALT: Alpha-Glucosidase | H2O + Maltose -> 2 D-glucose | cytosol | 3.2.1.20 | WP_000107284.1 or SEEN176_RS42075 | -
MALT6PH: maltose-6-phosphate hydrolase | H2O + Maltose 6-phosphate -> D-Glucose 6-phosphate + D-glucose | cytosol | 3.2.1.122 | - | -
TRE6PS: alpha,alpha-trehalose-phosphate synthase (UDP-forming) | D-Glucose 6-phosphate + UDPglucose -> H+ + alpha,alpha-Trehalose 6-phosphate + UDP | cytosol | 2.4.1.15 | SEEN176_RS36745 | -
TRE6PH: trehalose-6-phosphate hydrolase | H2O + alpha,alpha-Trehalose 6-phosphate -> D-Glucose 6-phosphate + D-glucose | cytosol | 3.2.1.93 | SEEN176_RS27595 | -
TRE6PP: trehalose-phosphatase | H2O + alpha,alpha-Trehalose 6-phosphate -> phosphate + Trehalose | cytosol | 3.1.3.12 | SEEN176_RS36750 | -
TREH: Alpha, Alpha-Trehalase | H2O + Trehalose -> 2 D-glucose | cytosol | 3.2.1.28 | (WP_000934254.1 or SEEN176_RS31120 or WP_000612815.1) or SEEN176_RS33565 | -
MALTATr: maltose O-acetyltransferase | Acetyl-CoA + Maltose <-> Acetyl-maltose + CoA | cytosol | 2.3.1.79 | WP_001278792.1 or SEEN176_RS28080 | -
UDPGP: UDPglucose Pyrophosphohydrolase | H2O + UDPglucose -> D-Glucose 1-phosphate + 2 H+ + UMP | cytosol | 3.6.1.45, 3.6.1.8, 3.6.1.9 | SEEN176_RS28185 | -

Genes: SEEN176_RS33165, SEEN176_RS35235, WP_000871545.1, SEEN176_RS39445, WP_001257322.1, SEEN176_RS48025, WP_000648783.1, SEEN176_RS37555, WP_000082267.1, SEEN176_RS33170, WP_000993424.1, SEEN176_RS33235, SEEN176_RS33240, WP_000107284.1, SEEN176_RS42075, WP_001278792.1, SEEN176_RS28080, WP_000191406.1, SEEN176_RS40460, SEEN176_RS27595, SEEN176_RS36750, SEEN176_RS36745, WP_000934254.1, SEEN176_RS31120, WP_000612815.1, SEEN176_RS33565, SEEN176_RS28185